Organism: Saccharomyces cerevisiae
Category: Metabolite Pathway / Metabolic

## Steps
1. Hydrogen Ion + Glycerone phosphate + NADPH => NADP + Glycerol 3-phosphate
2. (2E)-Hexadecenoyl-CoA + Glycerol 3-phosphate => Coenzyme A + 1-palmitoylglycerol 3-phosphate; catalyst: Glycerol-3-phosphate O-acyltransferase (GPT2, SCT1)
3. Palmityl-CoA + 1-palmitoylglycerol 3-phosphate => Coenzyme A + PA(12:0/16:1(9Z)); catalyst: oleoyl-CoA: lysophosphatidate acyltransferase (LOA1, ALE1, TGL4, SLC1, TGL5)
4. Transport: PA(12:0/16:1(9Z)) [Endoplasmic Reticulum] => PA(12:0/16:1(9Z)) [Mitochondrial Outer Membrane]; transporter: ERMES COMPLEX (MMM1, MDM12, MDM10, MDM34)
5. Transport: PA(12:0/16:1(9Z)) [Mitochondrial Outer Membrane] => PA(12:0/16:1(9Z)) [Inner Membrane]; transporter: Ups1/Mdm35p heterodimer (UPS1, MDM35)
6. PA(12:0/16:1(9Z)) + Cytidine triphosphate + Hydrogen Ion => CDP-DG(12:0/16:1(9Z)) + Pyrophosphate; catalyst: Phosphatidate cytidylyltransferase (CDS1, TAM41); EC 2.7.7.41
7. CDP-DG(12:0/16:1(9Z)) + Glycerol 3-phosphate => Cytidine monophosphate + PGP(16:0/16:0) + Hydrogen Ion; catalyst: CDP-diacylglycerol--glycerol-3-phosphate 3-phosphatidyltransferase (PGS1); EC 2.7.8.5
8. Water + PGP(16:0/16:0) => PG(16:0/16:0) + Phosphate; catalyst: Phosphatidylglycerophosphatase GEP4, mitochondrial (GEP4); EC 3.1.3.27
9. PG(16:0/16:0) + CDP-DG(16:1(11Z)/16:1(11Z)) => Cytidine monophosphate + CL(12:0/16:1(9Z)/16:1(11Z)/16:1(11Z)) + Hydrogen Ion; catalyst: Cardiolipin synthase (CMP-forming) (CRD1); EC 2.7.8.41
10. CL(12:0/16:1(9Z)/16:1(11Z)/16:1(11Z)) => CL(12:0/16:1(9Z)/16:1(11Z)/16:1(11Z)) (the change is not specified)
11. CL(12:0/16:1(9Z)/16:1(11Z)/16:1(11Z)) => 1-MLCL(0:0/16:0/16:0/16:0); catalyst: lipase Cldp1 (CENPK1137D_3078)
12. 1-MLCL(0:0/16:0/16:0/16:0) => 2-MLCL(16:0/16:0/16:0/0:0)
13. 2-MLCL(16:0/16:0/16:0/0:0) => 2-MLCL(16:0/16:0/16:0/0:0) (the change is not specified)
14. 2-MLCL(16:0/16:0/16:0/0:0) => CL(12:0/16:1(9Z)/16:1(11Z)/16:1(11Z)); catalyst: transacylase Taz1p (CENPK1137D_1833)

## Proteins
Glycerol-3-phosphate O-acyltransferase 2 (GPT2, P36148); Glycerol-3-phosphate O-acyltransferase 1 (SCT1, P32784); acyl-CoA:lyso-phospholipid acyltransferase (ALE1, Q08548); Probable 1-acyl-sn-glycerol-3-phosphate acyltransferase (SLC1, P33333); Lipase 4 (TGL4, P36165); Lysophosphatidic acid:oleoyl-CoA acyltransferase 1 (LOA1, Q06508); Lipase 5 (TGL5, Q12043); CDP-diacylglycerol--glycerol-3-phosphate 3-phosphatidyltransferase (PGS1, P25578); Phosphatidate cytidylyltransferase, mitochondrial (TAM41, P53230); Phosphatidylglycerophosphatase GEP4, mitochondrial (GEP4, P38812); Protein UPS1, mitochondrial (UPS1, Q05776); Mitochondrial distribution and morphology protein 34 (MDM34, P53083); Phosphatidate cytidylyltransferase (CDS1, P38221); Mitochondrial distribution and morphology protein 35 (MDM35, O60200); Maintenance of mitochondrial morphology protein 1 (MMM1, P41800); Mitochondrial distribution and morphology protein 10 (MDM10, P18409); Mitochondrial distribution and morphology protein 12 (MDM12, Q92328); Cardiolipin synthase (CMP-forming) (CRD1, Q07560); lipase Cldp1 (CENPK1137D_3078, N1P9W4); transacylase Taz1p (CENPK1137D_1833, N1NWI7)

## Metabolites
(2E)-Hexadecenoyl-CoA; 1-MLCL(0:0/16:0/16:0/16:0); 1-palmitoylglycerol 3-phosphate; 2-MLCL(16:0/16:0/16:0/0:0); CDP-DG(12:0/16:1(9Z)); CDP-DG(16:1(11Z)/16:1(11Z)); CL(12:0/16:1(9Z)/16:1(11Z)/16:1(11Z)); Coenzyme A; Cytidine monophosphate; Cytidine triphosphate; Glycerol 3-phosphate; Glycerone phosphate; Hydrogen Ion; NADP; NADPH; PA(12:0/16:1(9Z)); PG(16:0/16:0); PGP(16:0/16:0); Palmityl-CoA; Phosphate; Pyrophosphate; Water

## Description
The biosynthesis of cardiolipin (CL) begins in the endoplasmic reticulum. Glycerone phosphate interacts with an NADPH resulting in the release of NADP and glycerol 3-phosphate. Glycerol 3-phosphate reacts with glycerol-3-phosphate O-acyltransferase resulting in the release of 1-acyl-sn-glycerol 3-phosphate (lysophosphatidic acid or LysoPA). The resulting compound reacts with an acyl-CoA via lysophosphatidate acyltransferase, resulting in the release of a phosphatidic acid (PA or 1,2-diacyl-sn-glycerol 3-phosphate). Phosphatidic acid is transported to the mitochondrial outer membrane. Once in, it gets transported into the mitochondrial inner membrane. The phosphatidic acid reacts with cytidine triphosphate through a phosphatidate cytidyltransferase resulting in the release of a CDP-diacylglycerol (CDP-DG). The resulting compound reacts with a glycerol 3-phosphate through a CDP-diacylglycerol-glycerol-3-phosphate 3-phosphatidyltransferase resulting in the release of cytidine monophosphate and phosphatidylglycerophosphate (PGP). PGP reacts with phosphatidylglycerophosphatase GEP4 resulting in the release of phosphatidylglycerol (PG). PG reacts with a CDP-DG through a cardiolipin synthase resulting in the release of CL and cytidine monophosphate. Cardiolipin remodelling begins with the removal of an acyl chain to form 1-monolysocardiolipin (1-MLCL) via the lipase Cld1p. This is followed by the enzyme Taz1p transferring an acyl chain from a phospholipid (e.g. phosphatidylcholine) to reform cardiolipin.

## References
PMID 8196651, PMID 7961476, PMID 15210723, PMID 7476212, PMID 8789261, PMID 9169874, PMID 11544256, PMID 8196765, PMID 24374639, PMID 7608137, PMID 1332308, PMID 8972579, PMID 8203164

Pathway: Cardiolipin Biosynthesis CL(12:0/16:1(9Z)/16:1(11Z)/16:1(11Z)) (SMP0006605, PW007403)